Lysine degradation - Staphylococcus aureus subsp. aureus MW2 (CA-MRSA)
KEGG pathway sam00310
Organism: Staphylococcus aureus subsp. aureus MW2 (CA-MRSA) (Prokaryotes > Bacteria > Bacilli > Staphylococcus)
Projected from a reference pathway through KEGG orthologs, so not all of it need apply to this organism.
Class: Metabolism > Amino acid metabolism

Reactions
  Glutaryl-CoA => Crotonoyl-CoA. Glutaryl-CoA + Electron-transferring flavoprotein <=> Crotonoyl-CoA + Reduced electron-transferring flavoprotein + CO2 (R02488, EC 1.3.8.6). Catalysed by glutaryl-CoA dehydrogenase: ORFID:MW0209 (MW0209).
  Acetoacetyl-CoA => Acetyl-CoA. 2 Acetyl-CoA <=> CoA + Acetoacetyl-CoA (R00238, EC 2.3.1.9). Catalysed by acetyl-CoA C-acetyltransferase: ORFID:MW0330 (MW0330), vraB (MW0531).
  [Dihydrolipoyllysine-residue succinyltransferase] S-glutaryldihydrolipoyllysine => Glutaryl-CoA. Glutaryl-CoA + Enzyme N6-(dihydrolipoyl)lysine <=> CoA + [Dihydrolipoyllysine-residue succinyltransferase] S-glutaryldihydrolipoyllysine (R02571, EC 2.3.1.61). Catalysed by 2-oxoglutarate dehydrogenase E2 component (dihydrolipoamide succinyltransferase): odhB (MW1302).
  Enzyme N6-(dihydrolipoyl)lysine => Enzyme N6-(lipoyl)lysine. Enzyme N6-(dihydrolipoyl)lysine + NAD+ <=> Enzyme N6-(lipoyl)lysine + NADH + H+ (R07618, EC 1.8.1.4). Catalysed by dihydrolipoyl dehydrogenase: pdhD (MW0979), MW1471.
  D-Lysine <=> 6-Amino-2-oxohexanoate. D-Lysine + 2-Oxo acid <=> 6-Amino-2-oxohexanoate + D-Amino acid (R02851, EC 2.6.1.21). Catalysed by D-alanine transaminase: MW1693.
  4-Trimethylammoniobutanal => 4-Trimethylammoniobutanoate. 4-Trimethylammoniobutanal + NAD+ + H2O <=> 4-Trimethylammoniobutanoate + NADH + H+ (R03283, EC 1.2.1.3). Catalysed by aldehyde dehydrogenase (NAD+): aldA (MW0142), ORFID:MW2046 (MW2046).

Compounds on the reference map, across all species
Acetyl-CoA; 2-Oxoglutarate; Glycine; Succinate; L-Lysine; Thiamin diphosphate; Butanoyl-CoA; Acetoacetate; 2-Oxoadipate; Acetoacetyl-CoA; L-Pipecolate; 5-Aminopentanoate; N6-(L-1,3-Dicarboxypropyl)-L-lysine; (S)-2,3,4,5-Tetrahydropyridine-2-carboxylate; Carnitine; Glutarate; Glutaryl-CoA; D-Lysine; Crotonoyl-CoA; L-2-Aminoadipate; 5-Aminopentanamide; (R)-2-Hydroxyglutarate; (3S)-3,6-Diaminohexanoate; (S)-3-Hydroxybutanoyl-CoA; 4-Trimethylammoniobutanal; 4-Trimethylammoniobutanoate; (3S,5S)-3,5-Diaminohexanoate; Procollagen 5-hydroxy-L-lysine; (3S)-3-Hydroxy-N6,N6,N6-trimethyl-L-lysine; Cadaverine; Protein lysine; N6-Acetyl-L-lysine; 5-Acetamidopentanoate; (S)-2-Hydroxyglutarate; 6-Amino-2-oxohexanoate; 5-Oxopentanoate; 5-Phosphooxy-L-lysine; (S)-5-Amino-3-oxohexanoic acid; N6,N6,N6-Trimethyl-L-lysine; D-Lysopine; L-2-Aminoadipate 6-semialdehyde; Delta1-Piperideine-2-carboxylate; 5-(D-Galactosyloxy)-L-lysine-procollagen; (2R,5S)-2,5-Diaminohexanoate; L-3-Aminobutyryl-CoA; Protein N6-methyl-L-lysine; Protein N6,N6-dimethyl-L-lysine; Protein N6,N6,N6-trimethyl-L-lysine; 6-Acetamido-2-oxohexanoate; 2-Amino-5-oxohexanoate; [Dihydrolipoyllysine-residue succinyltransferase] S-glutaryldihydrolipoyllysine; 5-Aminopentanal; Enzyme N6-(lipoyl)lysine; Enzyme N6-(dihydrolipoyl)lysine; L-Hydroxylysine; 4-Carboxy-1-hydroxybutyryl-ThPP

Related pathways
  Citrate cycle (TCA cycle); Lysine biosynthesis; Biotin metabolism
